One subsystem of TRUNC_070 (petemeng/metagenomics-best-practices), a genome-scale metabolic model of an organism or community that the file does not name: 5 reactions and 2 genes.

1. UDPglucose 4-epimerase, EC 5.1.3.2
   UDP-glucose <-> UDP-galactose  (cytosol)
   Genes: TRUNC_070__k141_21507_31 or TRUNC_070__k141_21924_50

2. UDP-N-acetyl-D-glucosamine 4-epimerase, EC 5.1.3.7
   UDP-N-acetylglucosamine <-> UDP-N-acetyl-D-galactosamine  (cytosol)
   Genes: TRUNC_070__k141_21507_31

3. D-Ribose 1,5-phosphomutase, EC 5.4.2.7
   Ribose 1-phosphate <-> ribose-5-phosphate  (cytosol)

4. dTDPglucose 4-epimerase, EC 5.1.3.2
   dTDPglucose <-> dTDP-galactose  (cytosol)
   Genes: TRUNC_070__k141_21507_31 or TRUNC_070__k141_21924_50

5. D-Ribose 1,5-phosphomutase, EC 5.4.2.7
   Ribose 1-phosphate <-> alpha-D-Ribose 5-phosphate  (cytosol)

Genes: TRUNC_070__k141_21507_31, TRUNC_070__k141_21924_50

Subsystem: D-galactose degradation I (Leloir pathway)